One subsystem of AGORA2 Clostridiaceae nov ERR1022373, a genome-scale metabolic model of Clostridiaceae nov ERR1022373, version 2.01: 12 reactions and 16 genes.

reaction | equation | compartment | EC | gene rule | PMID
5-deoxyadenosine nuclosidase | 5-Deoxyadenosine + Water → 5-deoxyribose + Adenine | cytosol | - | - | -
acetylornithine transaminase | N(2)-acetyl-L-ornithine + 2-Oxoglutarate ⇌ 2-acetamido-5-oxopentanoate + L-glutamate | cytosol | 2.6.1.11 | ERR1022373.contigs.RAST.CDS.724 | -
glutamate 5-kinase | ATP + L-glutamate → ADP + L-Glutamate 5-phosphate | cytosol | 2.7.2.11 | ERR1022373.contigs.RAST.CDS.1051 | -
Glutamate-5-semialdehyde dehydrogenase, reversible | L-Glutamate 5-phosphate + proton + Nicotinamide adenine dinucleotide phosphate - reduced ⇌ L-Glutamate 5-semialdehyde + Nicotinamide adenine dinucleotide phosphate + hydrogenphosphate | cytosol | 1.2.1.41 | ERR1022373.contigs.RAST.CDS.1052 | -
ornithine transacetylase | N(2)-acetyl-L-ornithine + L-glutamate ⇌ N-acetyl-L-glutamate(2-) + Ornithine | cytosol | 2.3.1.35 | ERR1022373.contigs.RAST.CDS.726 | -
acetylglutamate kinase | N-acetyl-L-glutamate(2-) + ATP → N-acetyl-L-gamma-glutamyl phosphate(3-) + ADP | cytosol | 2.7.2.8 | ERR1022373.contigs.RAST.CDS.725 | -
Adenosylmethionine Decarboxylase | S-Adenosyl-L-methionine + proton → S-Adenosylmethioninamine + Carbon dioxide | cytosol | 4.1.1.50 | ERR1022373.contigs.RAST.CDS.2637 | -
arginine decarboxylase | L-arginine + proton → agmatinium(2+) + Carbon dioxide | cytosol | 4.1.1.19 | ERR1022373.contigs.RAST.CDS.1801 | -
L-Erythro-4-Hydroxyglutamate:2-Oxoglutarate Aminotransferase | 2-Oxoglutarate + erythro-4-hydroxy-L-glutamate(1-) → 4-hydroxy-2-oxoglutarate(2-) + L-glutamate | cytosol | 2.6.1.1 | ERR1022373.contigs.RAST.CDS.247 or ERR1022373.contigs.RAST.CDS.2424 or ERR1022373.contigs.RAST.CDS.3217 or ERR1022373.contigs.RAST.CDS.761 or ERR1022373.contigs.RAST.CDS.540 or ERR1022373.contigs.RAST.CDS.250 | -
methylthioadenosine nucleosidase | 5-Methylthioadenosine + Water → 5-Methylthio-D-ribose + Adenine | cytosol | 3.2.2.16 | (ERR1022373.contigs.RAST.CDS.1542 or ERR1022373.contigs.RAST.CDS.690) and (ERR1022373.contigs.RAST.CDS.1542 or ERR1022373.contigs.RAST.CDS.690) | -
L-ProlineNADP+ 5-oxidoreductase | Nicotinamide adenine dinucleotide phosphate + L-proline ⇌ 1-Pyrroline-5-carboxylate + 2 proton + Nicotinamide adenine dinucleotide phosphate - reduced | cytosol | 1.5.1.2 | ERR1022373.contigs.RAST.CDS.635 | -
L-ProlineNAD+ 5-Oxidoreductase | Nicotinamide adenine dinucleotide + L-proline → 1-Pyrroline-5-carboxylate + 2 proton + Nicotinamide adenine dinucleotide - reduced | cytosol | 1.5.1.2, 1.5.99.8 | ERR1022373.contigs.RAST.CDS.635 | -

Genes: ERR1022373.contigs.RAST.CDS.725, ERR1022373.contigs.RAST.CDS.724, ERR1022373.contigs.RAST.CDS.2637, ERR1022373.contigs.RAST.CDS.1801, ERR1022373.contigs.RAST.CDS.247, ERR1022373.contigs.RAST.CDS.2424, ERR1022373.contigs.RAST.CDS.3217, ERR1022373.contigs.RAST.CDS.761, ERR1022373.contigs.RAST.CDS.540, ERR1022373.contigs.RAST.CDS.250, ERR1022373.contigs.RAST.CDS.1052, ERR1022373.contigs.RAST.CDS.1051, ERR1022373.contigs.RAST.CDS.1542, ERR1022373.contigs.RAST.CDS.690, ERR1022373.contigs.RAST.CDS.726, ERR1022373.contigs.RAST.CDS.635

Subsystem: Arginine and proline metabolism